Metabolic pathways - Salinispora tropica (part 2 of 8)
KEGG pathway stp01100
Organism: Salinispora tropica (Prokaryotes > Bacteria > Actinomycetota > Salinispora)
Derived from the reference map by orthology, which does not show that the pathway is active here.

[Siroheme biosynthesis, glutamyl-tRNA => siroheme (module M00846, complete in this genome)]
1. L-Glutamyl-tRNA(Glu) <=> (S)-4-Amino-5-oxopentanoate. Reaction R04109 (Strop_0356), as in step 1 of module M00926.
2. (S)-4-Amino-5-oxopentanoate <=> 5-Aminolevulinate. Reaction R02272 (Strop_4100), as in step 2 of module M00926.
3. 5-Aminolevulinate <=> Porphobilinogen. Reaction R00036 (Strop_0359), as in step 3 of module M00926.
4. Porphobilinogen <=> Hydroxymethylbilane. Reaction R00084 (Strop_0357), as in step 4 of module M00926.
5. Hydroxymethylbilane <=> Uroporphyrinogen III. Reaction R03165 (Strop_3871, Strop_0358), as in step 5 of module M00926.
6. Uroporphyrinogen III <=> Precorrin 2. 2 S-Adenosyl-L-methionine + Uroporphyrinogen III <=> 2 S-Adenosyl-L-homocysteine + Precorrin 2 (R03194, EC 2.1.1.107). Catalysed by uroporphyrin-III C-methyltransferase / precorrin-2 dehydrogenase / sirohydrochlorin ferrochelatase: Strop_3545; uroporphyrinogen III methyltransferase / synthase: Strop_0358.
7. Precorrin 2 <=> Sirohydrochlorin. Precorrin 2 + NAD+ <=> Sirohydrochlorin + NADH + H+ (R03947, EC 1.3.1.76). Catalysed by uroporphyrin-III C-methyltransferase / precorrin-2 dehydrogenase / sirohydrochlorin ferrochelatase: Strop_3545.
8. Sirohydrochlorin <=> Siroheme. Siroheme + 2 H+ <=> Fe2+ + Sirohydrochlorin (R02864, EC 4.99.1.4). Catalysed by uroporphyrin-III C-methyltransferase / precorrin-2 dehydrogenase / sirohydrochlorin ferrochelatase: Strop_3545.

[UDP-MurNAc biosynthesis, Fru-6P => UDP-MurNAc (module M00995, complete in this genome)]
1. D-Fructose 6-phosphate <=> D-Glucosamine 6-phosphate. L-Glutamine + D-Fructose 6-phosphate <=> L-Glutamate + D-Glucosamine 6-phosphate (R00768, EC 2.6.1.16). Catalysed by glutamine---fructose-6-phosphate transaminase (isomerizing): Strop_3707, Strop_3860.
2. D-Glucosamine 6-phosphate <=> alpha-D-Glucosamine 1-phosphate. alpha-D-Glucosamine 1-phosphate <=> D-Glucosamine 6-phosphate (R02060, EC 5.4.2.10). Catalysed by phosphoglucosamine mutase: Strop_3862.
3. alpha-D-Glucosamine 1-phosphate <=> N-Acetyl-alpha-D-glucosamine 1-phosphate. Acetyl-CoA + alpha-D-Glucosamine 1-phosphate <=> CoA + N-Acetyl-alpha-D-glucosamine 1-phosphate (R05332, EC 2.3.1.157). Catalysed by bifunctional UDP-N-acetylglucosamine pyrophosphorylase / glucosamine-1-phosphate N-acetyltransferase: Strop_0788.
4. N-Acetyl-alpha-D-glucosamine 1-phosphate <=> UDP-N-acetyl-alpha-D-glucosamine. UTP + N-Acetyl-alpha-D-glucosamine 1-phosphate <=> Diphosphate + UDP-N-acetyl-alpha-D-glucosamine (R00416, EC 2.7.7.23). Catalysed by bifunctional UDP-N-acetylglucosamine pyrophosphorylase / glucosamine-1-phosphate N-acetyltransferase: Strop_0788.
5. UDP-N-acetyl-alpha-D-glucosamine <=> UDP-N-acetyl-3-(1-carboxyvinyl)-D-glucosamine. Phosphoenolpyruvate + UDP-N-acetyl-alpha-D-glucosamine <=> UDP-N-acetyl-3-(1-carboxyvinyl)-D-glucosamine + Orthophosphate (R00660, EC 2.5.1.7). Catalysed by UDP-N-acetylglucosamine 1-carboxyvinyltransferase: Strop_3307, Strop_3625.
6. UDP-N-acetyl-3-(1-carboxyvinyl)-D-glucosamine <=> UDP-N-acetylmuramate. UDP-N-acetylmuramate + NAD+ <=> UDP-N-acetyl-3-(1-carboxyvinyl)-D-glucosamine + NADH + H+ (R03191, EC 1.3.1.98). Catalysed by UDP-N-acetylmuramate dehydrogenase: Strop_0328. Alternatively: UDP-N-acetylmuramate + NADP+ <=> UDP-N-acetyl-3-(1-carboxyvinyl)-D-glucosamine + NADPH + H+ (R03192, EC 1.3.1.98). Catalysed by UDP-N-acetylmuramate dehydrogenase: Strop_0328.

[Threonine biosynthesis, aspartate => homoserine => threonine (module M00018, complete in this genome)]
1. L-Aspartate <=> 4-Phospho-L-aspartate. Reaction R00480 (Strop_0226), as in step 1 of module M00016.
2. 4-Phospho-L-aspartate <=> L-Aspartate 4-semialdehyde. Reaction R02291 (Strop_0227, Strop_3567), as in step 2 of module M00016.
3. L-Aspartate 4-semialdehyde <=> L-Homoserine. L-Homoserine + NAD+ <=> L-Aspartate 4-semialdehyde + NADH + H+ (R01773, EC 1.1.1.3). Catalysed by homoserine dehydrogenase: Strop_3651. Alternatively: L-Homoserine + NADP+ <=> L-Aspartate 4-semialdehyde + NADPH + H+ (R01775, EC 1.1.1.3). Catalysed by homoserine dehydrogenase: Strop_3651.
4. L-Homoserine <=> O-Phospho-L-homoserine. ATP + L-Homoserine <=> ADP + O-Phospho-L-homoserine (R01771, EC 2.7.1.39). Catalysed by homoserine kinase: Strop_3647.
5. O-Phospho-L-homoserine <=> L-Threonine. O-Phospho-L-homoserine + H2O <=> L-Threonine + Orthophosphate (R01466, EC 4.2.3.1). Catalysed by threonine synthase: Strop_0263, Strop_3650.

[Lycopene biosynthesis, geranylgeranyl-PP => lycopene (module M00097, complete in this genome)]
1. Geranylgeranyl diphosphate <=> Prephytoene diphosphate. 2 Geranylgeranyl diphosphate <=> Diphosphate + Prephytoene diphosphate (R02065, EC 2.5.1.32). Catalysed by 15-cis-phytoene synthase: Strop_4441.
2. Prephytoene diphosphate <=> 15-cis-Phytoene. Prephytoene diphosphate <=> Diphosphate + 15-cis-Phytoene (R04218, EC 2.5.1.32). Catalysed by 15-cis-phytoene synthase: Strop_4441.
3. 15-cis-Phytoene <=> 15,9'-dicis-Phytofluene. Reaction R09653. No gene is listed for this step.
4. 15,9'-dicis-Phytofluene <=> 9,15,9'-tricis-zeta-Carotene. Reaction R09654. No gene is listed for this step.
5. 9,15,9'-tricis-zeta-Carotene <=> 9,9'-dicis-zeta-Carotene. Reaction R09655. No gene is listed for this step.
6. 9,9'-dicis-zeta-Carotene <=> 7,9,9'-tricis-Neurosporene. Reaction R09656. No gene is listed for this step.
7. 7,9,9'-tricis-Neurosporene <=> 7,9,7',9'-tetracis-Lycopene. Reaction R09658. No gene is listed for this step.
8. 7,9,7',9'-tetracis-Lycopene <=> Lycopene. Reaction R07512. No gene is listed for this step.
9. From the product of step 2: 15-cis-Phytoene <=> all-trans-Phytofluene. 15-cis-Phytoene + Acceptor <=> all-trans-Phytofluene + Reduced acceptor (R09692, EC 1.3.99.28, 1.3.99.29, 1.3.99.31). Catalysed by phytoene desaturase: Strop_4439.
10. all-trans-Phytofluene <=> all-trans-zeta-Carotene. all-trans-Phytofluene + Acceptor <=> all-trans-zeta-Carotene + Reduced acceptor (R04787, EC 1.3.99.28, 1.3.99.29, 1.3.99.31). Catalysed by phytoene desaturase: Strop_4439.
11. all-trans-zeta-Carotene <=> all-trans-Neurosporene. all-trans-zeta-Carotene + Reduced acceptor + Oxygen <=> all-trans-Neurosporene + 2 H2O + Acceptor (R04798, EC 1.3.99.26, 1.3.99.28, 1.3.99.31). Catalysed by phytoene desaturase: Strop_4439.
12. all-trans-Neurosporene <=> Lycopene. all-trans-Neurosporene + Reduced acceptor + Oxygen <=> Lycopene + Acceptor + 2 H2O (R04800, EC 1.3.99.26, 1.3.99.31). Catalysed by phytoene desaturase: Strop_4439.

[Pyrimidine deoxyribonucleotide biosynthesis, UDP => dTTP (module M00938, complete in this genome)]
1. UDP <=> dUDP. Reaction R02018 (Strop_1453, Strop_4388, Strop_4387), as in step 7 of module M00053.
2. dUDP <=> dUTP. Reaction R02331 (Strop_3489), as in step 8 of module M00053.
3. dUTP <=> dUMP. dUTP + H2O <=> dUMP + Diphosphate (R02100, EC 3.6.1.23). Catalysed by dUTP diphosphatase: Strop_1481.
4. dUMP <=> dTMP. 5,10-Methylenetetrahydrofolate + dUMP + NADPH + H+ <=> Tetrahydrofolate + dTMP + NADP+ (R06613, EC 2.1.1.148). Catalysed by thymidylate synthase (FAD): Strop_1388.
5. dTMP <=> dTDP. ATP + dTMP <=> ADP + dTDP (R02094, EC 2.7.4.9). Catalysed by dTMP kinase: Strop_3581, Strop_4023.
6. dTDP <=> dTTP. ATP + dTDP <=> ADP + dTTP (R02093, EC 2.7.4.6). Catalysed by nucleoside-diphosphate kinase: Strop_3489.

[Menaquinone biosynthesis, futalosine pathway (module M00930, complete in this genome)]
1. Chorismate <=> 3-[(1-Carboxyvinyl)oxy]benzoate. Chorismate <=> 3-[(1-Carboxyvinyl)oxy]benzoate + H2O (R10666, EC 4.2.1.151). Catalysed by chorismate dehydratase: Strop_4076.
2. 3-[(1-Carboxyvinyl)oxy]benzoate <=> 6-Amino-6-deoxyfutalosine. S-Adenosyl-L-methionine + 3-[(1-Carboxyvinyl)oxy]benzoate + H2O <=> 6-Amino-6-deoxyfutalosine + L-Methionine + HCO3- (R10667, EC 2.5.1.120). Catalysed by aminodeoxyfutalosine synthase: Strop_4085.
3. 6-Amino-6-deoxyfutalosine <=> Futalosine. 6-Amino-6-deoxyfutalosine + H2O <=> Futalosine + Ammonia (R10695, EC 3.5.4.40). Catalysed by aminodeoxyfutalosine deaminase: Strop_1779.
4. Futalosine <=> Dehypoxanthine futalosine. Futalosine + H2O <=> Dehypoxanthine futalosine + Hypoxanthine (R08587, EC 3.2.2.26). Catalysed by futalosine hydrolase: Strop_0412.
5. Dehypoxanthine futalosine <=> Cyclic dehypoxanthine futalosine. Dehypoxanthine futalosine + S-Adenosyl-L-methionine <=> Cyclic dehypoxanthine futalosine + 5'-Deoxyadenosine + L-Methionine (R08588, EC 1.21.98.1). Catalysed by cyclic dehypoxanthinyl futalosine synthase: Strop_4068.
6. Cyclic dehypoxanthine futalosine <=> 1,4-Dihydroxy-6-naphthoate. Cyclic dehypoxanthine futalosine <=> 1,4-Dihydroxy-6-naphthoate + Glycerone (R08589, EC 4.1.99.29). Catalysed by 5,8-dihydroxy-2-naphthoate synthase: Strop_3946.

[Ornithine-ammonia cycle (module M00978, complete in this genome)]
1. Ammonia <=> L-Glutamine. ATP + L-Glutamate + Ammonia <=> ADP + Orthophosphate + L-Glutamine (R00253, EC 6.3.1.2). Catalysed by glutamine synthetase: Strop_2204, Strop_3332, Strop_3339.
2. L-Glutamine <=> Carbamoyl phosphate. 2 ATP + L-Glutamine + HCO3- + H2O <=> 2 ADP + Orthophosphate + L-Glutamate + Carbamoyl phosphate (R00575, EC 6.3.5.5). Catalysed by carbamoyl-phosphate synthase large subunit: Strop_1856; carbamoyl-phosphate synthase small subunit: Strop_1855.
3. Carbamoyl phosphate <=> L-Citrulline. Carbamoyl phosphate + L-Ornithine <=> Orthophosphate + L-Citrulline (R01398, EC 2.1.3.3). Catalysed by ornithine carbamoyltransferase: Strop_1892.
4. L-Citrulline <=> N-(L-Arginino)succinate. ATP + L-Citrulline + L-Aspartate <=> AMP + Diphosphate + N-(L-Arginino)succinate (R01954, EC 6.3.4.5). Catalysed by argininosuccinate synthase: Strop_0690, Strop_1894.
5. N-(L-Arginino)succinate <=> L-Arginine. N-(L-Arginino)succinate <=> Fumarate + L-Arginine (R01086, EC 4.3.2.1). Catalysed by argininosuccinate lyase: Strop_1895.
6. L-Arginine <=> CO2 + Ammonia. L-Arginine + 2 H2O <=> L-Ornithine + CO2 + 2 Ammonia (R13308, EC 3.5.3.27). Catalysed by arginine dihydrolase: Strop_3676, Strop_4529.

[Ornithine biosynthesis, glutamate => ornithine (module M00028, complete in this genome)]
1. L-Glutamate <=> N-Acetyl-L-glutamate. Acetyl-CoA + L-Glutamate <=> CoA + N-Acetyl-L-glutamate (R00259, EC 2.3.1.1). Catalysed by amino-acid N-acetyltransferase: Strop_0893; glutamate N-acetyltransferase / amino-acid N-acetyltransferase: Strop_1889; N-acetylglutamate synthase: Strop_3760.
2. N-Acetyl-L-glutamate <=> N-Acetyl-L-glutamate 5-phosphate. ATP + N-Acetyl-L-glutamate <=> ADP + N-Acetyl-L-glutamate 5-phosphate (R02649, EC 2.7.2.8). Catalysed by acetylglutamate kinase: Strop_1890.
3. N-Acetyl-L-glutamate 5-phosphate <=> N-Acetyl-L-glutamate 5-semialdehyde. N-Acetyl-L-glutamate 5-semialdehyde + Orthophosphate + NADP+ <=> N-Acetyl-L-glutamate 5-phosphate + NADPH + H+ (R03443, EC 1.2.1.38). Catalysed by N-acetyl-gamma-glutamyl-phosphate reductase: Strop_1888.
4. N-Acetyl-L-glutamate 5-semialdehyde <=> N-Acetylornithine. N-Acetylornithine + 2-Oxoglutarate <=> N-Acetyl-L-glutamate 5-semialdehyde + L-Glutamate (R02283, EC 2.6.1.11). Catalysed by acetylornithine/N-succinyldiaminopimelate aminotransferase: Strop_1891.
5. N-Acetylornithine <=> L-Ornithine. N-Acetylornithine + L-Glutamate <=> L-Ornithine + N-Acetyl-L-glutamate (R02282, EC 2.3.1.35). Catalysed by glutamate N-acetyltransferase / amino-acid N-acetyltransferase: Strop_1889.

[Guanine ribonucleotide biosynthesis, IMP => GDP,GTP (module M00050, complete in this genome)]
1. IMP <=> Xanthosine 5'-phosphate. IMP + NAD+ + H2O <=> Xanthosine 5'-phosphate + NADH + H+ (R01130, EC 1.1.1.205). Catalysed by IMP dehydrogenase: Strop_3836, Strop_3837.
2. Xanthosine 5'-phosphate <=> GMP. ATP + Xanthosine 5'-phosphate + Ammonia <=> AMP + Diphosphate + GMP (R01230, EC 6.3.5.2). Catalysed by GMP synthase (glutamine-hydrolysing): Strop_3833. Alternatively: ATP + Xanthosine 5'-phosphate + L-Glutamine + H2O <=> AMP + Diphosphate + GMP + L-Glutamate (R01231, EC 6.3.5.2). Catalysed by GMP synthase (glutamine-hydrolysing): Strop_3833.
3. GMP <=> GDP. ATP + GMP <=> ADP + GDP (R00332, EC 2.7.4.8). Catalysed by guanylate kinase: Strop_1861.
4. GDP <=> GTP. ATP + GDP <=> ADP + GTP (R00330, EC 2.7.4.6). Catalysed by nucleoside-diphosphate kinase: Strop_3489.

[Pyrimidine ribonucleotide biosynthesis, UMP => UDP/UTP,CDP/CTP (module M00052, complete in this genome)]
1. UMP <=> UDP. ATP + UMP <=> ADP + UDP (R00158, EC 2.7.4.22). Catalysed by uridylate kinase: Strop_1324.
2. UDP <=> UTP. ATP + UDP <=> ADP + UTP (R00156, EC 2.7.4.6). Catalysed by nucleoside-diphosphate kinase: Strop_3489.
3. UTP <=> CTP. ATP + UTP + Ammonia <=> ADP + Orthophosphate + CTP (R00571, EC 6.3.4.2). Catalysed by CTP synthase: Strop_1920. Alternatively: ATP + UTP + L-Glutamine + H2O <=> ADP + Orthophosphate + CTP + L-Glutamate (R00573, EC 6.3.4.2). Catalysed by CTP synthase: Strop_1920.
4. CTP <=> CDP. ATP + CDP <=> ADP + CTP (R00570, EC 2.7.4.6). Catalysed by nucleoside-diphosphate kinase: Strop_3489.

[NAD biosynthesis, aspartate => quinolinate => NAD (module M00115, complete in this genome)]
1. L-Aspartate <=> Iminoaspartate. L-Aspartate + Oxygen <=> Iminoaspartate + Hydrogen peroxide (R00481, EC 1.4.3.16). Catalysed by L-aspartate oxidase: Strop_4280.
2. Iminoaspartate <=> Quinolinate. Quinolinate + 2 H2O + Orthophosphate <=> Iminoaspartate + Glycerone phosphate (R04292, EC 2.5.1.72). Catalysed by quinolinate synthase: Strop_3306.
3. Quinolinate <=> Nicotinate D-ribonucleotide. Nicotinate D-ribonucleotide + Diphosphate + CO2 <=> Quinolinate + 5-Phospho-alpha-D-ribose 1-diphosphate (R03348, EC 2.4.2.19). Catalysed by nicotinate-nucleotide pyrophosphorylase (carboxylating): Strop_4279.
4. Nicotinate D-ribonucleotide <=> Deamino-NAD+. ATP + Nicotinate D-ribonucleotide <=> Diphosphate + Deamino-NAD+ (R03005, EC 2.7.7.18). Catalysed by nicotinate-nucleotide adenylyltransferase: Strop_3474.
5. Deamino-NAD+ <=> NAD+. ATP + Deamino-NAD+ + L-Glutamine + H2O <=> AMP + Diphosphate + NAD+ + L-Glutamate (R00257, EC 6.3.5.1). Catalysed by NAD+ synthase (glutamine-hydrolysing): Strop_3340.

[Coenzyme A biosynthesis, pantothenate => CoA (module M00120, complete in this genome)]
1. Pantothenate <=> D-4'-Phosphopantothenate. ATP + Pantothenate <=> ADP + D-4'-Phosphopantothenate (R03018, EC 2.7.1.33). Catalysed by type III pantothenate kinase: Strop_4278.
2. D-4'-Phosphopantothenate <=> (R)-4'-Phosphopantothenoyl-L-cysteine. CTP + D-4'-Phosphopantothenate + L-Cysteine <=> CMP + Diphosphate + (R)-4'-Phosphopantothenoyl-L-cysteine (R04231, EC 6.3.2.5). Catalysed by phosphopantothenoylcysteine decarboxylase / phosphopantothenate---cysteine ligase: Strop_1863.
3. (R)-4'-Phosphopantothenoyl-L-cysteine <=> Pantetheine 4'-phosphate. (R)-4'-Phosphopantothenoyl-L-cysteine <=> Pantetheine 4'-phosphate + CO2 (R03269, EC 4.1.1.36). Catalysed by phosphopantothenoylcysteine decarboxylase / phosphopantothenate---cysteine ligase: Strop_1863.
4. Pantetheine 4'-phosphate <=> Dephospho-CoA. ATP + Pantetheine 4'-phosphate <=> Diphosphate + Dephospho-CoA (R03035, EC 2.7.7.3). Catalysed by pantetheine-phosphate adenylyltransferase: Strop_1282.
5. Dephospho-CoA <=> CoA. ATP + Dephospho-CoA <=> ADP + CoA (R00130, EC 2.7.1.24). Catalysed by dephospho-CoA kinase: Strop_3139.

[Biotin biosynthesis, pimeloyl-ACP/CoA => biotin (module M00123, complete in this genome)]
1. Pimeloyl-[acyl-carrier protein] <=> 8-Amino-7-oxononanoate. Pimeloyl-[acyl-carrier protein] + L-Alanine <=> 8-Amino-7-oxononanoate + Acyl-carrier protein + CO2 (R10124, EC 2.3.1.47). Catalysed by 8-amino-7-oxononanoate synthase: Strop_1570.
2. New starting compound: Pimeloyl-CoA <=> 8-Amino-7-oxononanoate. Pimeloyl-CoA + L-Alanine <=> 8-Amino-7-oxononanoate + CoA + CO2 (R03210, EC 2.3.1.47). Catalysed by 8-amino-7-oxononanoate synthase: Strop_1570.
3. 8-Amino-7-oxononanoate <=> 7,8-Diaminononanoate. S-Adenosyl-L-methionine + 8-Amino-7-oxononanoate <=> S-Adenosyl-4-methylthio-2-oxobutanoate + 7,8-Diaminononanoate (R03231, EC 2.6.1.62). Catalysed by adenosylmethionine---8-amino-7-oxononanoate aminotransferase: Strop_1858.
4. 7,8-Diaminononanoate <=> Dethiobiotin. ATP + 7,8-Diaminononanoate + CO2 <=> ADP + Orthophosphate + Dethiobiotin (R03182, EC 6.3.3.3). Catalysed by dethiobiotin synthetase: Strop_1571.
5. Dethiobiotin <=> Biotin. Dethiobiotin + Sulfur donor + 2 S-Adenosyl-L-methionine + 2 e- + 2 H+ <=> Biotin + 2 L-Methionine + 2 5'-Deoxyadenosine (R01078, EC 2.8.1.6). Catalysed by biotin synthase: Strop_1569.

[GABA (gamma-Aminobutyrate) shunt (module M00027, complete in this genome)]
1. L-Glutamate <=> 4-Aminobutanoate. L-Glutamate <=> 4-Aminobutanoate + CO2 (R00261, EC 4.1.1.15). Catalysed by glutamate decarboxylase: Strop_4374.
2. 4-Aminobutanoate <=> Succinate semialdehyde. 4-Aminobutanoate + 2-Oxoglutarate <=> Succinate semialdehyde + L-Glutamate (R01648, EC 2.6.1.19). Catalysed by 4-aminobutyrate aminotransferase: Strop_2993.
3. Succinate semialdehyde <=> Succinate. Succinate semialdehyde + NAD+ + H2O <=> Succinate + NADH + H+ (R00713, EC 1.2.1.16). Catalysed by succinate-semialdehyde dehydrogenase / glutarate-semialdehyde dehydrogenase: Strop_1742. Alternatively: Succinate semialdehyde + NADP+ + H2O <=> Succinate + NADPH + H+ (R00714, EC 1.2.1.16, 1.2.1.79). Catalysed by succinate-semialdehyde dehydrogenase / glutarate-semialdehyde dehydrogenase: Strop_1742.

[Methionine degradation (module M00035, complete in this genome)]
1. L-Methionine <=> S-Adenosyl-L-methionine. Orthophosphate + Diphosphate + S-Adenosyl-L-methionine <=> ATP + L-Methionine + H2O (R00177, EC 2.5.1.6). Catalysed by S-adenosylmethionine synthetase: Strop_1136, Strop_1864.
2. S-Adenosyl-L-methionine <=> S-Adenosyl-L-homocysteine. S-Adenosyl-L-methionine + DNA cytosine <=> S-Adenosyl-L-homocysteine + 5-Methylcytosine in DNA (R04858, EC 2.1.1.37). Catalysed by DNA (cytosine-5)-methyltransferase 1: Strop_0061, Strop_0568.
3. S-Adenosyl-L-homocysteine <=> L-Homocysteine. S-Adenosyl-L-homocysteine + H2O <=> Adenosine + L-Homocysteine (R00192, EC 3.13.2.1). Catalysed by adenosylhomocysteinase: Strop_0966.
4. L-Serine + L-Homocysteine <=> L-Cystathionine. L-Serine + L-Homocysteine <=> L-Cystathionine + H2O (R01290, EC 4.2.1.22). Catalysed by cystathionine beta-synthase: Strop_0912.

[Adenine ribonucleotide biosynthesis, IMP => ADP,ATP (module M00049, complete in this genome)]
1. IMP <=> N6-(1,2-Dicarboxyethyl)-AMP. GTP + IMP + L-Aspartate <=> GDP + Orthophosphate + N6-(1,2-Dicarboxyethyl)-AMP (R01135, EC 6.3.4.4). Catalysed by adenylosuccinate synthase: Strop_0133.
2. N6-(1,2-Dicarboxyethyl)-AMP <=> AMP. N6-(1,2-Dicarboxyethyl)-AMP <=> Fumarate + AMP (R01083, EC 4.3.2.2). Catalysed by adenylosuccinate lyase: Strop_0147, Strop_2206.
3. AMP <=> ADP. ATP + AMP <=> 2 ADP (R00127, EC 2.7.4.3). Catalysed by adenylate kinase: Strop_3902.
4. ADP <=> ATP. ATP + NDP <=> ADP + Nucleoside triphosphate (R00331, EC 2.7.4.6). Catalysed by nucleoside-diphosphate kinase: Strop_3489.

[Glycine cleavage system (module M00621, complete in this genome)]
1. Glycine + Lipoylprotein <=> [Protein]-S8-aminomethyldihydrolipoyllysine + CO2 (R03425, EC 1.4.4.2). Catalysed by glycine cleavage system P protein (glycine dehydrogenase): Strop_2377.
2. [Protein]-S8-aminomethyldihydrolipoyllysine + Tetrahydrofolate <=> Dihydrolipoylprotein + 5,10-Methylenetetrahydrofolate + Ammonia (R04125, EC 2.1.2.10). Catalysed by glycine cleavage system T protein (aminomethyltransferase): Strop_3316.
3. Dihydrolipoylprotein <=> Lipoylprotein. Dihydrolipoylprotein + NAD+ <=> Lipoylprotein + NADH + H+ (R03815, EC 1.8.1.4). Catalysed by dihydrolipoyl dehydrogenase: Strop_3319.
4. From the substrate of step 2: Glycine + Tetrahydrofolate <=> Ammonia + 5,10-Methylenetetrahydrofolate. Glycine + Tetrahydrofolate + NAD+ <=> 5,10-Methylenetetrahydrofolate + Ammonia + CO2 + NADH + H+ (R01221, EC 1.4.1.27). Catalysed by glycine cleavage system P protein (glycine dehydrogenase): Strop_2377; dihydrolipoyl dehydrogenase: Strop_3319; glycine cleavage system T protein (aminomethyltransferase): Strop_3316; glycine cleavage system H protein: Strop_2383.

[Leucine biosynthesis, 2-oxoisovalerate => 2-oxoisocaproate (module M00432, complete in this genome)]
1. 3-Methyl-2-oxobutanoic acid + Acetyl-CoA <=> alpha-Isopropylmalate. alpha-Isopropylmalate + CoA <=> Acetyl-CoA + 3-Methyl-2-oxobutanoic acid + H2O (R01213, EC 2.3.3.13). Catalysed by 2-isopropylmalate synthase: Strop_0224, Strop_1243.
2. alpha-Isopropylmalate => (2R,3S)-3-Isopropylmalate. alpha-Isopropylmalate <=> 2-Isopropylmaleate + H2O (R03968, EC 4.2.1.33). Catalysed by 3-isopropylmalate/(R)-2-methylmalate dehydratase large subunit: Strop_1258; 3-isopropylmalate/(R)-2-methylmalate dehydratase small subunit: Strop_1259. Then: (2R,3S)-3-Isopropylmalate <=> 2-Isopropylmaleate + H2O (R04001, EC 4.2.1.33). Catalysed by 3-isopropylmalate/(R)-2-methylmalate dehydratase large subunit: Strop_1258; 3-isopropylmalate/(R)-2-methylmalate dehydratase small subunit: Strop_1259.
3. (2R,3S)-3-Isopropylmalate <=> 4-Methyl-2-oxopentanoate. (2R,3S)-3-Isopropylmalate + NAD+ <=> (2S)-2-Isopropyl-3-oxosuccinate + NADH + H+ (R04426, EC 1.1.1.85). Catalysed by 3-isopropylmalate dehydrogenase: Strop_1239. Then: 4-Methyl-2-oxopentanoate + CO2 <=> (2S)-2-Isopropyl-3-oxosuccinate (R01652). Non-enzymatic.

[Fatty acid biosynthesis, initiation (module M00082, complete in this genome)]
1. Acetyl-CoA <=> Malonyl-CoA. ATP + Acetyl-CoA + HCO3- <=> ADP + Orthophosphate + Malonyl-CoA (R00742, EC 6.4.1.2). Catalysed by acetyl-CoA carboxylase, biotin carboxylase subunit: Strop_0025, Strop_2503; acetyl-CoA carboxylase biotin carboxyl carrier protein: Strop_2504, Strop_3712; acetyl-CoA/propionyl-CoA/long-chain acyl-CoA carboxylase, biotin carboxylase, biotin carboxyl carrier protein: Strop_0849; acetyl-CoA/propionyl-CoA carboxylase carboxyl transferase subunit: Strop_2764, Strop_3382.
2. Malonyl-CoA <=> Malonyl-[acyl-carrier protein]. Malonyl-CoA + Acyl-carrier protein <=> CoA + Malonyl-[acyl-carrier protein] (R01626, EC 2.3.1.39). Catalysed by [acyl-carrier-protein] S-malonyltransferase: Strop_1192, Strop_2773, Strop_3378.
3. From the substrate of step 1: Acetyl-CoA <=> Acetyl-[acyl-carrier protein]. Reaction R01624. No gene is listed for this step.
4. Acetyl-[acyl-carrier protein] + Malonyl-[acyl-carrier protein] <=> Acetoacetyl-[acp]. Acetyl-[acyl-carrier protein] + Malonyl-[acyl-carrier protein] <=> Acetoacetyl-[acp] + CO2 + Acyl-carrier protein (R04355, EC 2.3.1.179). Catalysed by 3-oxoacyl-[acyl-carrier-protein] synthase II: Strop_2491, Strop_2494, Strop_2792, Strop_2793, Strop_2794, Strop_2795, Strop_3381.
- Alternative to steps 3-4: Acetyl-CoA + Malonyl-[acyl-carrier protein] <=> Acetoacetyl-[acp]. Acetyl-CoA + Malonyl-[acyl-carrier protein] <=> Acetoacetyl-[acp] + CoA + CO2 (R10707, EC 2.3.1.180). Catalysed by 3-oxoacyl-[acyl-carrier-protein] synthase III: Strop_3379.

[dTDP-L-Rha biosynthesis, Glc-1P => dTDP-L-Rha (module M00793, complete in this genome)]
1. D-Glucose 1-phosphate <=> dTDP-glucose. dTTP + D-Glucose 1-phosphate <=> Diphosphate + dTDP-glucose (R02328, EC 2.7.7.24). Catalysed by glucose-1-phosphate thymidylyltransferase: Strop_2230.
2. dTDP-glucose <=> dTDP-4-oxo-6-deoxy-D-glucose. dTDP-glucose <=> dTDP-4-oxo-6-deoxy-D-glucose + H2O (R06513, EC 4.2.1.46). Catalysed by dTDP-glucose 4,6-dehydratase: Strop_2222, Strop_2246, Strop_4509.
3. dTDP-4-oxo-6-deoxy-D-glucose <=> dTDP-4-dehydro-beta-L-rhamnose (R06514, EC 5.1.3.13). Catalysed by dTDP-4-dehydrorhamnose 3,5-epimerase: Strop_2902.
4. dTDP-4-dehydro-beta-L-rhamnose <=> dTDP-L-rhamnose. dTDP-L-rhamnose + NADP+ <=> dTDP-4-dehydro-beta-L-rhamnose + NADPH + H+ (R02777, EC 1.1.1.133). Catalysed by dTDP-4-dehydrorhamnose reductase: Strop_1177.

[Lipoic acid biosynthesis, plants and bacteria, octanoyl-ACP => dihydrolipoyl-E2/H (module M00881, complete in this genome)]
1. Octanoyl-[acp] <=> [Lipoyl-carrier protein E2]-N6-octanoyl-L-lysine. Octanoyl-[acp] + Lipoyl-carrier protein E2 <=> [Lipoyl-carrier protein E2]-N6-octanoyl-L-lysine + Acyl-carrier protein (R12427, EC 2.3.1.181). Catalysed by lipoyl(octanoyl) transferase: Strop_3326.
2. [Lipoyl-carrier protein E2]-N6-octanoyl-L-lysine <=> Enzyme N6-(dihydrolipoyl)lysine. [Lipoyl-carrier protein E2]-N6-octanoyl-L-lysine + [Fe-S] cluster scaffold protein carrying a [4Fe-4S]2+ cluster + 2 S-Adenosyl-L-methionine + 2 Reduced [2Fe-2S] ferredoxin + 8 H+ <=> Enzyme N6-(dihydrolipoyl)lysine + [Fe-S] cluster scaffold protein + 2 Hydrogen sulfide + 4 Fe2+ + 2 L-Methionine + 2 5'-Deoxyadenosine + 2 Oxidized [2Fe-2S] ferredoxin (R12423, EC 2.8.1.8). Catalysed by lipoyl synthase: Strop_3328.
3. From the substrate of step 1: Octanoyl-[acp] <=> [Glycine cleavage system H]-N6-octanoyl-L-lysine. Octanoyl-[acp] + Glycine cleavage system H <=> [Glycine cleavage system H]-N6-octanoyl-L-lysine + Acyl-carrier protein (R12428, EC 2.3.1.181). Catalysed by lipoyl(octanoyl) transferase: Strop_3326.
4. [Glycine cleavage system H]-N6-octanoyl-L-lysine <=> Dihydrolipoylprotein. [Glycine cleavage system H]-N6-octanoyl-L-lysine + [Fe-S] cluster scaffold protein carrying a [4Fe-4S]2+ cluster + 2 S-Adenosyl-L-methionine + 2 Reduced [2Fe-2S] ferredoxin + 8 H+ <=> Dihydrolipoylprotein + [Fe-S] cluster scaffold protein + 2 Hydrogen sulfide + 4 Fe2+ + 2 L-Methionine + 2 5'-Deoxyadenosine + 2 Oxidized [2Fe-2S] ferredoxin (R12424, EC 2.8.1.8). Catalysed by lipoyl synthase: Strop_3328.

[Proline metabolism (module M00972, complete in this genome)]
1. L-Ornithine <=> L-Glutamate 5-semialdehyde. L-Ornithine + 2-Oxoglutarate <=> L-Glutamate 5-semialdehyde + L-Glutamate (R00667, EC 2.6.1.13). Catalysed by ornithine--oxo-acid transaminase: Strop_3677.
2. L-Glutamate 5-semialdehyde <=> (S)-1-Pyrroline-5-carboxylate. L-Glutamate 5-semialdehyde <=> (S)-1-Pyrroline-5-carboxylate + H2O (R03314). Non-enzymatic.
3. (S)-1-Pyrroline-5-carboxylate <=> L-Proline. L-Proline + NAD+ <=> (S)-1-Pyrroline-5-carboxylate + NADH + H+ (R01248, EC 1.5.1.2). Catalysed by pyrroline-5-carboxylate reductase: Strop_3266. Alternatively: L-Proline + NADP+ <=> (S)-1-Pyrroline-5-carboxylate + NADPH + H+ (R01251, EC 1.5.1.2). Catalysed by pyrroline-5-carboxylate reductase: Strop_3266.
4. L-Proline <=> (S)-1-Pyrroline-5-carboxylate. L-Proline + Quinone <=> (S)-1-Pyrroline-5-carboxylate + Hydroquinone (R01253, EC 1.5.5.2). Catalysed by proline dehydrogenase: Strop_0342.

[C10-C20 isoprenoid biosynthesis, bacteria (module M00364, complete in this genome)]
1. Dimethylallyl diphosphate + Isopentenyl diphosphate <=> Geranyl diphosphate. Dimethylallyl diphosphate + Isopentenyl diphosphate <=> Diphosphate + Geranyl diphosphate (R01658, EC 2.5.1.1). Catalysed by geranylgeranyl diphosphate synthase, type I: Strop_3251, Strop_4440.
2. Geranyl diphosphate + Isopentenyl diphosphate <=> trans,trans-Farnesyl diphosphate. Geranyl diphosphate + Isopentenyl diphosphate <=> Diphosphate + trans,trans-Farnesyl diphosphate (R02003, EC 2.5.1.10). Catalysed by geranylgeranyl diphosphate synthase, type I: Strop_3251, Strop_4440.
3. trans,trans-Farnesyl diphosphate + Isopentenyl diphosphate <=> Geranylgeranyl diphosphate. trans,trans-Farnesyl diphosphate + Isopentenyl diphosphate <=> Diphosphate + Geranylgeranyl diphosphate (R02061, EC 2.5.1.29). Catalysed by geranylgeranyl diphosphate synthase, type I: Strop_3251, Strop_4440.

[Proline biosynthesis, glutamate => proline (module M00015, complete in this genome)]
1. L-Glutamate <=> L-Glutamyl 5-phosphate. ATP + L-Glutamate <=> ADP + L-Glutamyl 5-phosphate (R00239, EC 2.7.2.11). Catalysed by glutamate 5-kinase: Strop_0386.
2. L-Glutamyl 5-phosphate <=> L-Glutamate 5-semialdehyde. L-Glutamate 5-semialdehyde + Orthophosphate + NADP+ <=> L-Glutamyl 5-phosphate + NADPH + H+ (R03313, EC 1.2.1.41). Catalysed by glutamate-5-semialdehyde dehydrogenase: Strop_0385, Strop_0676.
3. L-Glutamate 5-semialdehyde <=> (S)-1-Pyrroline-5-carboxylate. L-Glutamate 5-semialdehyde <=> (S)-1-Pyrroline-5-carboxylate + H2O (R03314). Non-enzymatic.
4. (S)-1-Pyrroline-5-carboxylate <=> L-Proline. Reaction R01251 (Strop_3266), as in step 3 of module M00972.

[UDP-Glc biosynthesis, Glc => UDP-Glc (module M00549, complete in this genome)]
1. alpha-D-Glucose <=> alpha-D-Glucose 6-phosphate. Reaction R01786 (Strop_0246, Strop_1268, Strop_3274, Strop_4333), as in step 1 of module M00001.
2. alpha-D-Glucose 6-phosphate <=> D-Glucose 1-phosphate. D-Glucose 1-phosphate <=> alpha-D-Glucose 6-phosphate (R00959, EC 5.4.2.2). Catalysed by phosphoglucomutase: Strop_1701.
3. D-Glucose 1-phosphate <=> UDP-glucose. UTP + D-Glucose 1-phosphate <=> Diphosphate + UDP-glucose (R00289, EC 2.7.7.9). Catalysed by UTP--glucose-1-phosphate uridylyltransferase: Strop_0745.

[Betaine biosynthesis, choline => betaine (module M00555, complete in this genome)]
1. Choline <=> Betaine aldehyde. Choline + Acceptor <=> Betaine aldehyde + Reduced acceptor (R01025, EC 1.1.99.1). Catalysed by choline dehydrogenase: Strop_1639.
2. Betaine aldehyde <=> Betaine. Betaine aldehyde + NAD+ + H2O <=> Betaine + NADH + 2 H+ (R02565, EC 1.2.1.8). Catalysed by betaine-aldehyde dehydrogenase: Strop_1640. Alternatively: Betaine aldehyde + NADP+ + H2O <=> Betaine + NADPH + 2 H+ (R02566, EC 1.2.1.8). Catalysed by betaine-aldehyde dehydrogenase: Strop_1640.

[Dissimilatory nitrate reduction, nitrate => ammonia (module M00530, complete in this genome)]
1. Nitrate <=> Nitrite. Nitrite + Acceptor + H2O <=> Nitrate + Reduced acceptor (R00798, EC 1.7.99.-). Catalysed by assimilatory nitrate reductase electron transfer subunit: Strop_3868; nitrate reductase / nitrite oxidoreductase, alpha subunit: Strop_0177; nitrate reductase / nitrite oxidoreductase, beta subunit: Strop_0178; nitrate reductase gamma subunit: Strop_0180. Alternatively: Nitrate + Hydroquinone <=> Nitrite + Quinone + H2O (R09497, EC 1.7.5.1). Catalysed by nitrate reductase / nitrite oxidoreductase, alpha subunit: Strop_0177; nitrate reductase / nitrite oxidoreductase, beta subunit: Strop_0178; nitrate reductase gamma subunit: Strop_0180.
2. Nitrite <=> Ammonia. Ammonia + 3 NAD+ + 2 H2O <=> Nitrite + 3 NADH + 3 H+ (R00787, EC 1.7.1.15). Catalysed by nitrite reductase (NADH) large subunit: Strop_3869; nitrite reductase (NADH) small subunit: Strop_3870.

[Pyruvate oxidation, pyruvate => acetyl-CoA (module M00307, complete in this genome)]
1. Pyruvate + Thiamin diphosphate => 2-(alpha-Hydroxyethyl)thiamine diphosphate. Pyruvate + Thiamin diphosphate <=> 2-(alpha-Hydroxyethyl)thiamine diphosphate + CO2 (R00014, EC 1.2.4.1, 2.2.1.6). Catalysed by pyruvate dehydrogenase E1 component: Strop_1222, Strop_3373; acetolactate synthase I/II/III large subunit: Strop_1233, Strop_3951; acetolactate synthase I/III small subunit: Strop_1234.
2. 2-(alpha-Hydroxyethyl)thiamine diphosphate + Enzyme N6-(lipoyl)lysine <=> [Dihydrolipoyllysine-residue acetyltransferase] S-acetyldihydrolipoyllysine + Thiamin diphosphate (R03270, EC 1.2.4.1). Catalysed by pyruvate dehydrogenase E1 component: Strop_1222, Strop_3373.
3. [Dihydrolipoyllysine-residue acetyltransferase] S-acetyldihydrolipoyllysine => Acetyl-CoA + Enzyme N6-(dihydrolipoyl)lysine. Acetyl-CoA + Enzyme N6-(dihydrolipoyl)lysine <=> CoA + [Dihydrolipoyllysine-residue acetyltransferase] S-acetyldihydrolipoyllysine (R02569, EC 2.3.1.12). Catalysed by pyruvate dehydrogenase E2 component (dihydrolipoyllysine-residue acetyltransferase): Strop_3320.
